Lysine biosynthesis in Liquorilactobacillus satsumensis DSM 16230 = JCM 12392
Subsystem of Lactobacillus satsumensis DSM 16230 = JCM 12392 (Tjmoutinho/Lactobacillus), a genome-scale metabolic model of Liquorilactobacillus satsumensis DSM 16230 = JCM 12392. It holds 7 reactions and 4 genes.
The model file names no subsystems; reactions are grouped by the subsystem or pathway that their identifiers have in BiGG, VMH, KEGG or MetaCyc, so a group may be only a fragment of its pathway.

- H2O + N-acetyl-LL-2,6-diaminopimelate <-> Acetate + LL-2,6-Diaminopimelate in the cytosol. N6-Acetyl-LL-2,6-diaminoheptanedioate amidohydrolase (EC 3.5.1.47), encoded by 1423801_._4_._peg_._888.
- LL-2,6-Diaminopimelate <-> meso-2,6-Diaminopimelate in the cytosol. LL-2,6-Diaminoheptanedioate 2-epimerase (EC 5.1.1.7), encoded by 1423801_._4_._peg_._2524.
- H+ + meso-2,6-Diaminopimelate <-> CO2 + L-Lysine in the cytosol. meso-2,6-diaminoheptanedioate carboxy-lyase (L-lysine-forming) (EC 4.1.1.20), encoded by 1423801_._4_._peg_._977.
- ATP + meso-2,6-Diaminopimelate + UDP-N-acetylmuramoyl-L-alanyl-D-glutamate -> ADP + Phosphate + H+ + UDP-N-acetylmuramoyl-L-alanyl-D-gamma-glutamyl-meso-2-6-diaminopimelate in the cytosol. UDP-N-acetylmuramoyl-L-alanyl-D-glutamate:(L)-meso-2,6-diaminoheptanedioate gamma-ligase (ADP-forming) (EC 6.3.2.13), no gene assigned.
- ATP + Ala-Ala + UDP-N-acetylmuramoyl-L-alanyl-D-gamma-glutamyl-meso-2-6-diaminopimelate -> ADP + Phosphate + H+ + UDP-N-acetylmuramoyl-L-alanyl-D-glutamyl-6-carboxy-L-lysyl-D-alanyl- D-alanine in the cytosol. UDP-N-acetylmuramoyl-L-alanyl-D-glutamyl-meso-2,6-diaminoheptanedioate:D-alanyl-D-alanine ligase(ADP-forming) (EC 6.3.2.10, 6.3.2.15), no gene assigned.
- L-2-Amino-6-oxopimelate -> H2O + H+ + tetrahydrodipicolinate in the cytosol. rxn03012 (EC 3.5.99.-), no gene assigned.
- H2O + Acetyl-CoA + tetrahydrodipicolinate <-> CoA + L-2-Acetamido-6-oxopimelate in the cytosol. Acetyl-CoA:L-2,3,4,5-tetrahydrodipicolinate N2-acetyltransferase (EC 2.3.1.89), encoded by 1423801_._4_._peg_._889.